AGORA2 Gardnerella vaginalis 14019 MetR: Thiamine metabolism
Organism: Gardnerella vaginalis 14019 MetR
10 reactions and 8 genes.
Reactions are grouped by the subsystem they have in other AGORA2 strains.

reaction | equation | compartment | EC | gene rule | PMID
4-amino-5-hydroxymethyl-2-methylpyrimidine synthetase | 5-amino-1-(5-phospho-D-ribosyl)imidazole + H2O → 4-Amino-5-hydroxymethyl-2-methylpyrimidine + glycolaldehyde + 0.5 O2 + phosphate | cytoplasm | - | AM507_RS04025 | -
hydroxymethylpyrimidine kinase (ATP) | 4-Amino-5-hydroxymethyl-2-methylpyrimidine + ATP → 4-Amino-2-methyl-5-phosphomethylpyrimidine + ADP + H+ | cytoplasm | 2.7.1.49 | AM507_RS06115 | -
phosphomethylpyrimidine kinase | 4-Amino-2-methyl-5-phosphomethylpyrimidine + ATP → 2-Methyl-4-amino-5-hydroxymethylpyrimidine diphosphate + ADP | cytoplasm | 2.7.4.7 | AM507_RS06115 | -
4-amino-2-methyl-5-phosphomethylpyrimidine synthetase | 5-amino-1-(5-phospho-D-ribosyl)imidazole + H2O + NAD+ → 4-Amino-2-methyl-5-phosphomethylpyrimidine + 2 Formate + 3 H+ + NADH | cytoplasm | - | - | -
Glycine oxidase | Glycine + O2 → Hydrogen peroxide + Iminoglycine | cytoplasm | 1.4.3.19 | AM507_RS06325 | -
Glycine oxidase | Glycine + H2O + O2 → glyoxylate + Hydrogen peroxide + Ammonium | cytoplasm | 1.4.3.19, 1.4.3.3 | AM507_RS06325 | -
thiazole phosphate synthesis | ATP + L-cysteine + 1-deoxy-D-xylulose 5-phosphate + L-tyrosine → 4-Hydroxy-benzyl alcohol + 4-Methyl-5-(2-phosphoethyl)-thiazole + L-alanine + AMP + CO2 + H2O + H+ + Diphosphate | cytoplasm | - | AM507_RS06335 and AM507_RS06340 and unknown genes | -
Thiamin Pyrophosphokinase (Ec 2.7.6.2) | ATP + Thiamin → AMP + H+ + Thiamine diphosphate | cytoplasm | 2.7.6.2 | AM507_RS02010 | -
thiaminase | H2O + Thiamin → 4-Amino-5-hydroxymethyl-2-methylpyrimidine + 4-Methyl-5-(2-hydroxyethyl)-thiazole + H+ | cytoplasm | 3.5.99.2 | AM507_RS05330 | -
hydroxyethylthiazole kinase | 4-Methyl-5-(2-hydroxyethyl)-thiazole + ATP → 4-Methyl-5-(2-phosphoethyl)-thiazole + ADP + H+ | cytoplasm | 2.7.1.50 | AM507_RS03675 | -